One subsystem of Co-Culture Model (esig626/Metabolic_Networks), a genome-scale metabolic model of an organism or community that the file does not name: 4 reactions.
The model file names no subsystems; reactions are grouped by the subsystem or pathway that their identifiers have in BiGG, VMH, KEGG or MetaCyc, so a group may be only a fragment of its pathway.

reaction | equation | compartment | EC | gene rule | PMID
R group artificial flux | Flavin adenine dinucleotide reduced [mitochondrion] + Trans-Hexadec-2-enoyl-CoA [cytoplasm] <=> R group 6 Coenzyme A homo sapiens [cytoplasm] + Flavin adenine dinucleotide oxidized [mitochondrion] | several | - | - | -
R total flux | R group 6 Coenzyme A homo sapiens <=> Rtotalcoa c | cytoplasm | - | - | -
R group to palmitate conversion | Rtotalcoa c <=> Palmitoyl-CoA (n-C16:0CoA) | cytoplasm | - | - | -
R group to palmitate conversion | Rtotalcoa c <=> Palmitoyl-CoA (n-C16:0CoA) | mitochondrion | - | - | -

Subsystem: R Group Synthesis